A KEGG organism pathway
Organism: Plantibacter sp. RU18
Projected from a reference pathway through KEGG orthologs, so not all of it need apply to this organism.
Only part of this genome's gene assignments is listed here.

## Reactions
Glycine => Ammonia. Glycine + Tetrahydrofolate + NAD+ <=> 5,10-Methylenetetrahydrofolate + Ammonia + CO2 + NADH + H+ (R01221, EC 1.4.1.27). Catalysed by dihydrolipoyl dehydrogenase: lpdA (ABMA10_12145).
Acetate => Acetyl-CoA. ATP + Acetate + CoA <=> AMP + Diphosphate + Acetyl-CoA (R00235, EC 6.2.1.1). Catalysed by acetyl-CoA synthetase: acs (ABMA10_06245), acs (ABMA10_17305).
N-Formylderivatives => Formate. 10-Formyltetrahydrofolate + H2O <=> Formate + Tetrahydrofolate (R00944, EC 3.5.1.10). Catalysed by formyltetrahydrofolate deformylase: purU (ABMA10_15865).

The pathway described above: Glyoxylate and dicarboxylate metabolism - Plantibacter sp. RU18
KEGG pathway plaa00630
Class: Metabolism > Carbohydrate metabolism
